AGORA2 Escherichia coli IHE3034: Thiamine metabolism
Organism: Escherichia coli IHE3034
15 reactions and 23 genes.

reaction | equation | compartment | EC | gene rule | PMID
4-amino-5-hydroxymethyl-2-methylpyrimidine synthetase | 5-amino-1-(5-phospho-D-ribosyl)imidazole + H2O => 4-Amino-5-hydroxymethyl-2-methylpyrimidine + glycolaldehyde + 0.5 O2 + phosphate | cytosol | - | ECOK1_RS23085 | -
hydroxymethylpyrimidine kinase (ATP) | 4-Amino-5-hydroxymethyl-2-methylpyrimidine + ATP => 4-Amino-2-methyl-5-phosphomethylpyrimidine + ADP + H+ | cytosol | 2.7.1.49 | ECOK1_RS12190 | -
phosphomethylpyrimidine kinase | 4-Amino-2-methyl-5-phosphomethylpyrimidine + ATP => 2-Methyl-4-amino-5-hydroxymethylpyrimidine diphosphate + ADP | cytosol | 2.7.4.7 | 714962.3.2376_18.peg | -
thiamine-phosphate diphosphorylase | 2-Methyl-4-amino-5-hydroxymethylpyrimidine diphosphate + 4-Methyl-5-(2-phosphoethyl)-thiazole + H+ => Diphosphate + Thiamin monophosphate | cytosol | 2.5.1.3 | ECOK1_RS23080 | -
Thiamin Phosphatase | H2O + Thiamin monophosphate => phosphate + Thiamin | cytosol | 3.1.3.1, 3.1.3.100, 3.1.3.2 | WP_014639481.1 | -
thiamine kinase | ATP + Thiamin => ADP + H+ + Thiamin monophosphate | cytosol | 2.7.1.89 | WP_001116600.1 or ECOK1_RS06260 | -
thiamine-phosphate kinase | ATP + Thiamin monophosphate => ADP + Thiamine diphosphate | cytosol | 2.7.4.16 | WP_000742109.1 or ECOK1_RS02065 | -
Thiamine-phosphate diphosphorylase | 2-Methyl-4-amino-5-hydroxymethylpyrimidine diphosphate + 4-Methyl-5-[2-(phosphonooxy)ethyl]-1,3-thiazole-2-carboxylate + 2 H+ <=> CO2 + Diphosphate + Thiamin monophosphate | cytosol | - | 714962.3.4499_5.peg | -
thiaminase | H2O + Thiamin => 4-Amino-5-hydroxymethyl-2-methylpyrimidine + 4-Methyl-5-(2-hydroxyethyl)-thiazole + H+ | cytosol | 3.5.99.2 | WP_000766886.1 or ECOK1_RS03505 or WP_001237072.1 | -
hydroxyethylthiazole kinase | 4-Methyl-5-(2-hydroxyethyl)-thiazole + ATP => 4-Methyl-5-(2-phosphoethyl)-thiazole + ADP + H+ | cytosol | 2.7.1.50 | WP_001195614.1 or ECOK1_RS12195 | -
4-amino-2-methyl-5-phosphomethylpyrimidine synthetase | 5-amino-1-(5-phospho-D-ribosyl)imidazole + H2O + NAD+ => 4-Amino-2-methyl-5-phosphomethylpyrimidine + 2 Formate + 3 H+ + NADH | cytosol | - | - | -
4-amino-2-methyl-5-phosphomethylpyrimidine synthetase | 5-amino-1-(5-phospho-D-ribosyl)imidazole + S-Adenosyl-L-methionine => 4-Amino-2-methyl-5-phosphomethylpyrimidine + carbon monoxide + 5-Deoxyadenosine + Formate + 2 H+ + L-methionine | cytosol | - | 714962.3.4500_16.peg | -
tRNA uracil 4-sulfurtransferase | Adenylyl-[ThiS protein] + S-sulfanylcysteine-[IscS protein] + NADPH <=> AMP + HS-[IscS protein] + NADP+ + Thiocarboxy-[ThiS protein] | cytosol | - | 714962.3.414_15.peg | -
Thiazole synthase | 1-deoxy-D-xylulose 5-phosphate + Iminoglycine + Thiocarboxy-[ThiS protein] <=> 2-[(2R,5Z)-2-Carboxy-4-methylthiazol-5(2H)-ylidene]ethyl phosphate + 2 H2O + H+ + [ThiS protein] | cytosol | - | 714962.3.4496.peg | -
thiazole phosphate synthesis | ATP + L-cysteine + 1-deoxy-D-xylulose 5-phosphate + L-tyrosine => 4-Hydroxy-benzyl alcohol + 4-Methyl-5-(2-phosphoethyl)-thiazole + L-alanine + AMP + CO2 + H2O + H+ + Diphosphate | cytosol | - | ECOK1_RS23065 and WP_000144575.1 and (WP_001166228.1 or ECOK1_RS23070) and unknown gene and ECOK1_RS23075 and unknown gene | -